One subsystem of Cysteine and methionine metabolism (AlexandruMihai18/Cellular-Signaling-Benchmark), a genome-scale metabolic model of an organism or community that the file does not name: 71 reactions.
The model file names no subsystems; reactions are grouped by the subsystem or pathway that their identifiers have in BiGG, VMH, KEGG or MetaCyc, so a group may be only a fragment of its pathway.

1. rn:R02025
   L-Methionine S-oxide -> L-Methionine  (cysteine and methionine metabolism)

2. rn:R00653
   N-Formyl-L-methionine <-> L-Methionine  (cysteine and methionine metabolism)

3. rn:R00177
   L-Methionine -> S-Adenosyl-L-methionine  (cysteine and methionine metabolism)

4. rn:R00179
   S-Adenosyl-L-methionine -> 5-Methylthioadenosine + 1-Aminocyclopropane-1-carboxylate  (cysteine and methionine metabolism)

5. rn:R01402
   5-Methylthioadenosine -> methylthioribose-1-phosphate  (cysteine and methionine metabolism)

6. rn:R04420
   methylthioribose-1-phosphate -> methylthioribulose-1-phosphate  (cysteine and methionine metabolism)

7. rn:R07392
   methylthioribulose-1-phosphate -> 2,3-diketo5-methylthio-1-phosphopentane  (cysteine and methionine metabolism)

8. rn:R07393
   2,3-diketo5-methylthio-1-phosphopentane -> 2-Hydroxy-3-keto-5-methylthiopentenyl-1-phosphate  (cysteine and methionine metabolism)

9. rn:R07394
   2-Hydroxy-3-keto-5-methylthiopentenyl-1-phosphate -> 1,2-dihydroxy-3-keto-5-methylthiopentene  (cysteine and methionine metabolism)

10. rn:R07364
   1,2-dihydroxy-3-keto-5-methylthiopentene -> 4-methylthio 2-oxobutyrate  (cysteine and methionine metabolism)

11. rn:R07396
   4-methylthio 2-oxobutyrate -> L-Methionine  (cysteine and methionine metabolism)

12. rn:R00654
   L-Methionine -> MTTL  (cysteine and methionine metabolism)

13. rn:R00657
   L-Methionine -> Aminoacyl-L-methionine  (cysteine and methionine metabolism)

14. rn:R00648
   4-methylthio 2-oxobutyrate -> L-Methionine  (cysteine and methionine metabolism)

15. rn:R07363
   1,2-dihydroxy-3-keto-5-methylthiopentene -> 3-(methylthio)propionate  (cysteine and methionine metabolism)

16. rn:R07395
   2,3-diketo5-methylthio-1-phosphopentane -> 1,2-dihydroxy-3-keto-5-methylthiopentene  (cysteine and methionine metabolism)

17. rn:R01401
   5-Methylthioadenosine -> 5-Methylthio-D-ribose  (cysteine and methionine metabolism)

18. rn:R04143
   5-Methylthio-D-ribose -> methylthioribose-1-phosphate  (cysteine and methionine metabolism)

19. rn:R07214
   1-Aminocyclopropane-1-carboxylate -> Ethylene  (cysteine and methionine metabolism)

20. rn:R00178
   S-Adenosyl-L-methionine -> S-Adenosylmethioninamine  (cysteine and methionine metabolism)

21. rn:R01920
   S-Adenosylmethioninamine -> 5-Methylthioadenosine  (cysteine and methionine metabolism)

22. rn:R02869
   S-Adenosylmethioninamine -> 5-Methylthioadenosine  (cysteine and methionine metabolism)

23. rn:R04858
   S-Adenosyl-L-methionine -> S-Adenosyl-homocysteine  (cysteine and methionine metabolism)

24. rn:R00192
   S-Adenosyl-homocysteine -> Homocysteine  (cysteine and methionine metabolism)

25. rn:R01292
   Homocystine <-> Homocysteine  (cysteine and methionine metabolism)

26. rn:R00946
   Homocysteine -> L-Methionine  (cysteine and methionine metabolism)

27. rn:R04405
   Homocysteine -> L-Methionine  (cysteine and methionine metabolism)

28. rn:R10305
   Homocysteine -> (2R)-2-azaniumyl-4-{[(2R)-2-azaniumyl-2-carboxylatoethyl]sulfanyl}butanoate  (cysteine and methionine metabolism)

29. rn:R01286
   (2R)-2-azaniumyl-4-{[(2R)-2-azaniumyl-2-carboxylatoethyl]sulfanyl}butanoate -> Homocysteine  (cysteine and methionine metabolism)

30. rn:R00194
   S-Adenosyl-homocysteine -> S-Ribosylhomocysteine  (cysteine and methionine metabolism)

31. rn:R01291
   S-Ribosylhomocysteine -> Homocysteine  (cysteine and methionine metabolism)

32. rn:R10404
   S-Adenosyl-L-methionine -> S-Adenosyl-homocysteine  (cysteine and methionine metabolism)

33. rn:R00586
   L-Serine <-> O-Acetyl-L-serine  (cysteine and methionine metabolism)

34. rn:R00897
   H2S + O-Acetyl-L-serine -> L-Cysteine  (cysteine and methionine metabolism)

35. rn:R00900
   GSH + L-Cysteine <-> S-Glutathionyl-L-cysteine  (cysteine and methionine metabolism)

36. rn:R04860
   S-Glutathionyl-L-cysteine + Sulfate <-> GSH + L-Selenocysteine  (cysteine and methionine metabolism)

37. rn:R02409
   L-Cystine + Sulfate <-> L-Selenocysteine  (cysteine and methionine metabolism)

38. rn:R10409
   L-Selenocysteine -> L-Cysteine  (cysteine and methionine metabolism)

39. rn:R00901
   L-Cysteine -> L-Cysteate  (cysteine and methionine metabolism)

40. rn:R02433
   L-Cysteate <-> 3-Sulfopyruvate  (cysteine and methionine metabolism)

41. rn:R05693
   (S)-3-Sulfolactate <-> 3-Sulfopyruvate  (cysteine and methionine metabolism)

42. rn:R07137
   (2R)-3-Sulfolactate <-> 3-Sulfopyruvate  (cysteine and methionine metabolism)

43. rn:R07136
   (2R)-3-Sulfolactate <-> 3-Sulfopyruvate  (cysteine and methionine metabolism)

44. rn:R07634
   L-Cysteate -> Sulfite + Pyruvate  (cysteine and methionine metabolism)

45. rn:R00782
   L-Cysteine <-> Pyruvate  (cysteine and methionine metabolism)

46. rn:R00892
   L-Cysteine <-> L-Cystine  (cysteine and methionine metabolism)

47. rn:R01113
   L-Cystine -> L-Cysteine  (cysteine and methionine metabolism)

48. rn:R00893
   L-Cysteine -> 3-Sulfinoalanine  (cysteine and methionine metabolism)

49. rn:R02619
   3-Sulfinoalanine -> 3-Sulfinopyruvate  (cysteine and methionine metabolism)

50. rn:R04861
   3-Sulfinopyruvate -> Sulfite + Pyruvate  (cysteine and methionine metabolism)

51. rn:R02618
   3-Sulfinoalanine -> 3-Sulfinopyruvate  (cysteine and methionine metabolism)

52. rn:R00863
   3-Sulfinoalanine -> L-Alanine + Sulfur dioxide  (cysteine and methionine metabolism)

53. rn:R00903
   L-Cysteine -> D-Cysteine  (cysteine and methionine metabolism)

54. rn:R01874
   D-Cysteine -> Pyruvate  (cysteine and methionine metabolism)

55. rn:R00896
   L-Cysteine <-> Mercaptopyruvate  (cysteine and methionine metabolism)

56. rn:R03105
   Mercaptopyruvate -> Pyruvate  (cysteine and methionine metabolism)

57. rn:R00895
   L-Cysteine <-> Mercaptopyruvate  (cysteine and methionine metabolism)

58. rn:R03104
   Mercaptopyruvate -> 3-Mercaptolactate  (cysteine and methionine metabolism)

59. rn:R02408
   L-Cystine -> Thiocysteine  (cysteine and methionine metabolism)

60. rn:R03132
   O-Acetyl-L-serine -> L-Selenocysteine  (cysteine and methionine metabolism)

61. rn:R00590
   L-Serine -> Dehydroalanine  (cysteine and methionine metabolism)

62. rn:R08699
   Dehydroalanine -> L-Cysteate  (cysteine and methionine metabolism)

63. rn:R07274
   phosphoserine -> L-Cysteine  (cysteine and methionine metabolism)

64. rn:R07633
   (2R)-3-Sulfolactate -> Sulfite + Pyruvate  (cysteine and methionine metabolism)

65. rn:R01776
   L-Homoserine -> O-Acetyl-L-homoserine  (cysteine and methionine metabolism)

66. rn:R03217
   O-Acetyl-L-homoserine -> (2R)-2-azaniumyl-4-{[(2R)-2-azaniumyl-2-carboxylatoethyl]sulfanyl}butanoate  (cysteine and methionine metabolism)

67. rn:R02026
   O-Acetyl-L-homoserine -> Homocysteine  (cysteine and methionine metabolism)

68. rn:R01777
   L-Homoserine <-> O-Succinyl-L-homoserine  (cysteine and methionine metabolism)

69. rn:R01288
   O-Succinyl-L-homoserine -> Homocysteine  (cysteine and methionine metabolism)

70. rn:R03260
   O-Succinyl-L-homoserine -> (2R)-2-azaniumyl-4-{[(2R)-2-azaniumyl-2-carboxylatoethyl]sulfanyl}butanoate  (cysteine and methionine metabolism)

71. rn:R00999
   O-Succinyl-L-homoserine -> 2-Oxobutyrate  (cysteine and methionine metabolism)

Subsystem: Cysteine and methionine metabolism